A KEGG organism pathway
Organism: Mycoplasma miroungigenitalium (Prokaryotes > Bacteria > Mycoplasmatota > Mycoplasma)
Genes are placed on KEGG's reference pathway by orthology. The organism may not use every step.

Reaction sequence 1 (genes listed for only part of it)
1. alpha-D-Glucose => alpha-D-Glucose 6-phosphate. Reaction R01786 or R02189. No gene is listed for this step.
2. alpha-D-Glucose 6-phosphate => D-Glucose 1-phosphate. D-Glucose 1-phosphate <=> alpha-D-Glucose 6-phosphate (R00959, EC 5.4.2.2). Catalysed by phosphoglucomutase: HLA87_02905.
3. D-Glucose 1-phosphate => UDP-glucose. UTP + D-Glucose 1-phosphate <=> Diphosphate + UDP-glucose (R00289, EC 2.7.7.9). Catalysed by UTP--glucose-1-phosphate uridylyltransferase: HLA87_01265.

Further reactions
* alpha-D-Glucose 6-phosphate <=> D-Fructose 6-phosphate (R13199, EC 5.3.1.9). Catalysed by glucose-6-phosphate isomerase: HLA87_00530, HLA87_00535.

This pathway is Biosynthesis of nucleotide sugars - Mycoplasma miroungigenitalium.
KEGG pathway mmir01250
Class: Pathway map
